AGORA2 Escherichia coli DEC13C: Tyrosine metabolism
Organism: Escherichia coli DEC13C
18 reactions and 32 genes.

1. 3, 4-Dihydroxyphenylethyleneglycol:NAD+ Oxidoreductase (34DHOXPEGOX), EC 1.1.1.1
   3,4-Dihydroxymandelaldehyde + H+ + NADH <-> 3,4-Dihydroxyphenylethyleneglycol + NAD+  (cytosol)
   Genes: BC76_RS17200 or BC76_RS22325 or BC76_RS15830 or WP_000737353.1 or BC76_RS00630 or BC76_RS04480 or BC76_RS03065 or WP_001345756.1
   Rhea 31150; KEGG R04880; MetaNetX MNXR94833

2. 3-Hydroxyphenylacetate,NADH:oxygen oxidoreductase (3-hydroxylating) (3HPHACOX), EC 1.14.13.3
   3-Hydroxyphenylacetate + H+ + NADH + O2 -> (3,4-dihydroxyphenyl)acetate + H2O + NAD+  (cytosol)
   Genes: BC76_RS00345
   MetaNetX MNXR15304

3. 3,4-dihydroxyphenylacetate 2,3-dioxygenase (DHPDO), EC 1.13.11.15
   (3,4-dihydroxyphenyl)acetate + O2 -> 5-Carboxymethyl-2-hydroxymuconate semialdehyde + H+  (cytosol)
   Genes: (WP_000516990.1 or BC76_RS00315) or (BC76_RS00315 or WP_000516990.1)
   MetaNetX MNXR56777

4. 4 carboxy 2 hydroxymuconate 6 semialdehyde dehydrogenase (4C2HM6SADH), EC 1.1.1.312
   5-Carboxymethyl-2-hydroxymuconate semialdehyde + H2O + NAD+ -> 5-Carboxymethyl-2-hydroxymuconate + 2 H+ + NADH  (cytosol)
   Genes: WP_000757510.1 or BC76_RS00310
   MetaNetX MNXR56603

5. 5 carboxymethyl 2 hydroxymuconate delta isomerase (5CM2HMUDI), EC 5.3.3.10
   5-Carboxymethyl-2-hydroxymuconate <-> 5-Carboxy-2-oxohept-3-enedioate  (cytosol)
   Genes: BC76_RS00320
   MetaNetX MNXR81415

6. 5 carboxy 2 oxohept 3 enedioate decarboxylation (5C2O3EDDC), EC 4.1.1.68
   5-Carboxy-2-oxohept-3-enedioate + H+ -> 2-Hydroxyhepta-2-4-dienedioate + CO2  (cytosol)
   Genes: BC76_RS00305
   MetaNetX MNXR85217

7. 2-hydroxyhepta-2,4-diene-1,7-dioate isomerase (HHDDI), EC 4.1.1.68
   2-Hydroxyhepta-2-4-dienedioate <-> 2-Oxohept-3-ene-1,7-dioate  (cytosol)
   Genes: BC76_RS00305 or WP_000679075.1
   MetaNetX MNXR85184

8. 2-oxo-hept-3-ene-1,7-dioate hydratase (OHEDH), EC 4.2.1.-
   2-Oxohept-3-ene-1,7-dioate + H2O -> 2,4-Dihydroxyhept-2-enedioate  (cytosol)
   Genes: WP_000459750.1 or BC76_RS00325
   MetaNetX MNXR83522

9. 2,4-dihydroxyhept-2-ene-1,7-dioic acid aldolase (DHEDAA), EC 4.1.2.52
   2,4-Dihydroxyhept-2-enedioate -> Pyruvate + Succinic semialdehyde  (cytosol)
   Genes: BC76_RS00330
   MetaNetX MNXR59271

10. Arogenate dehydrogenase (NAD+) (L_AROND), EC 1.3.1.43
   L-Arogenate + NAD+ <-> CO2 + NADH + L-tyrosine  (cytosol)
   Genes: 868198.3.3235_10_23.peg
   MetaNetX MNXR7251

11. 2-iminoacetate synthase (2IMZS)
   S-Adenosyl-L-methionine + NADPH + L-tyrosine <-> 5-Deoxyadenosine + H+ + Iminoglycine + L-methionine + NADP+ + p-Cresol  (cytosol)
   Genes: 868198.3.4805.peg or 868198.3.4806.peg

12. Tyrosine Transaminase (TYRTA), EC 2.6.1.1, 2.6.1.5, 2.6.1.57, 2.6.1.9
   2-Oxoglutarate + L-tyrosine <-> 3-(4-hydroxyphenyl)pyruvate + L-glutamate  (cytosol)
   Genes: 868198.3.1215_21.peg or 868198.3.1848_21.peg or 868198.3.2593_20.peg or 868198.3.4879_16.peg or 868198.3.5209_21.peg
   KEGG R00734; MetaNetX MNXR105000

13. 4-Hydroxyphenylpyruvate:oxygen oxidoreductase (decarboxylating) (34HPPORdc)
   2 3-(4-hydroxyphenyl)pyruvate + O2 -> 2 4-hydroxyphenylacetate + 2 CO2  (cytosol)
   Genes: WP_000815362.1

14. 4-hydroxyphenylacetate,nadh[c]:oxygen oxidoreductase (3-hydroxylating) (4HP34DHPD), EC 1.14.13.3
   4-hydroxyphenylacetate + H+ + NADH + O2 -> (3,4-dihydroxyphenyl)acetate + H2O + NAD+  (cytosol)
   Genes: BC76_RS00345
   MetaNetX MNXR72011

15. 3-Maleylpyruvate cis-trans-isomerase (MPTI)
   Maleylpyruvate <-> 3-Fumarylpyruvate  (cytosol)
   Genes: WP_000969364.1 or WP_000861334.1

16. prephenate dehydrogenase (PPND), EC 1.3.1.12
   NAD+ + Prephenate -> 3-(4-hydroxyphenyl)pyruvate + CO2 + NADH  (cytosol)
   Genes: 868198.3.3235_10_23.peg
   MetaNetX MNXR4402

17. PrephenateNADP+ oxidoreductase(decarboxylating) (PPND2), EC 1.3.1.13
   NADP+ + Prephenate -> 3-(4-hydroxyphenyl)pyruvate + CO2 + NADPH  (cytosol)
   Genes: BC76_RS09665
   MetaNetX MNXR4403

18. Tyramine:Oxygen Oxidoreductase (Deaminating) (Flavin-Containing) (Cytosol) (TYROXDAc), EC 1.4.3.21, 1.4.3.4, 1.4.9.2, 1.4.99.4
   H2O + O2 + Tyramine -> (4-hydroxyphenyl)acetaldehyde + Hydrogen peroxide + Ammonium  (cytosol)
   Genes: BC76_RS16250
   KEGG R02382; MetaNetX MNXR104996